A KEGG organism pathway
Organism: Triticum aestivum (bread wheat) (Eukaryotes > Plants > Monocots > Grass family) (part 3 of 18)
Projected from a reference pathway through KEGG orthologs, so not all of it need apply to this organism.

[Reaction sequence 10]
- Alternative to steps 2-3: (S)-2-Acetolactate => (R)-2,3-Dihydroxy-3-methylbutanoate. (R)-2,3-Dihydroxy-3-methylbutanoate + NADP+ <=> (S)-2-Acetolactate + NADPH + H+ (R04439, EC 1.1.1.86). Catalysed by ketol-acid reductoisomerase: 123069152, 123147551, 123183213.
Step 4: (R)-2,3-Dihydroxy-3-methylbutanoate <=> 3-Methyl-2-oxobutanoic acid. (R)-2,3-Dihydroxy-3-methylbutanoate <=> 3-Methyl-2-oxobutanoic acid + H2O (R04441, EC 4.2.1.9). Catalysed by dihydroxy-acid dehydratase: 123153596, 123157147, 123165567.
Step 5: 3-Methyl-2-oxobutanoic acid <=> L-Valine. L-Valine + 2-Oxoglutarate <=> 3-Methyl-2-oxobutanoic acid + L-Glutamate (R01214, EC 2.6.1.42). Catalysed by branched-chain amino acid aminotransferase: 123046344, 123051635, 123054197, 123085100, 123092890, 123093865, 123098169, 123099089, 123106048, 123127641, 123181598, 123190088.
Step 6: New starting compound: 2-Oxobutanoate <=> (S)-2-Aceto-2-hydroxybutanoate. Pyruvate + 2-Oxobutanoate <=> (S)-2-Aceto-2-hydroxybutanoate + CO2 (R08648, EC 2.2.1.6). Catalysed by acetolactate synthase I/II/III large subunit: 123128257, 123133511, 123133512, 123138095, 123145358; acetolactate synthase I/III small subunit: 123086780, 123091197, 123096188, 123127668, 123137433, 123144779.
Step 7: (S)-2-Aceto-2-hydroxybutanoate <=> (R)-3-Hydroxy-3-methyl-2-oxopentanoate (R05069, EC 1.1.1.86). Catalysed by ketol-acid reductoisomerase: 123069152, 123147551, 123183213.
Step 8: (R)-3-Hydroxy-3-methyl-2-oxopentanoate => (R)-2,3-Dihydroxy-3-methylpentanoate. (R)-2,3-Dihydroxy-3-methylpentanoate + NADP+ <=> (R)-3-Hydroxy-3-methyl-2-oxopentanoate + NADPH + H+ (R05068, EC 1.1.1.86). Catalysed by ketol-acid reductoisomerase: 123069152, 123147551, 123183213.
Step 9: (R)-2,3-Dihydroxy-3-methylpentanoate <=> (S)-3-Methyl-2-oxopentanoic acid. (R)-2,3-Dihydroxy-3-methylpentanoate <=> (S)-3-Methyl-2-oxopentanoic acid + H2O (R05070, EC 4.2.1.9). Catalysed by dihydroxy-acid dehydratase: 123153596, 123157147, 123165567.
Step 10: (S)-3-Methyl-2-oxopentanoic acid <=> L-Isoleucine. L-Isoleucine + 2-Oxoglutarate <=> (S)-3-Methyl-2-oxopentanoic acid + L-Glutamate (R02199, EC 2.6.1.42). Catalysed by branched-chain amino acid aminotransferase: 123046344, 123051635, 123054197, 123085100, 123092890, 123093865, 123098169, 123099089, 123106048, 123127641, 123181598, 123190088.

[Reaction sequence 11]
Step 1: alpha-D-Glucose <=> alpha-D-Glucose 6-phosphate. ATP + alpha-D-Glucose <=> ADP + alpha-D-Glucose 6-phosphate (R01786, EC 2.7.1.1). Catalysed by hexokinase: 123041226, 123043050, 123050951, 123060383, 123061949, 123062028, 123063415, 123063624, 123064602, 123068920, 123070644, 123070748, 123072397, 123077437, 123079140, 123080638, 123092442, 123115324, 123140702, 123140740, 123141748, 123169450, 123180734, 123182679, 123182756, 123186854, 606367.
Step 2: alpha-D-Glucose 6-phosphate <=> D-Fructose 6-phosphate. Reaction R13199 (123104030, 123112261, 123121778, 123180029, 123187500, 780596), as in step 9 of reaction sequence 9.
Step 3: D-Fructose 6-phosphate <=> D-Fructose 1,6-bisphosphate. ATP + D-Fructose 6-phosphate <=> ADP + D-Fructose 1,6-bisphosphate (R00756, EC 2.7.1.11). Catalysed by 6-phosphofructokinase 1: 123045718, 123053591, 123060374, 123061968, 123063668, 123068905, 123077433, 123079080, 123080172, 123087974, 123102614, 123103887, 123110798, 123112116, 123119796, 123120752, 123121647, 123129788, 123140845, 123149986, 123165545, 123182687, 123189489, 543430.
Step 4: D-Fructose 1,6-bisphosphate <=> Glycerone phosphate + D-Glyceraldehyde 3-phosphate. Reaction R01068 (100415821, 123059824, 123062806, 123062809, 123071650, 123071651, 123076846, 123079984, 123079989, 123079991, 123086572, 123091418, 123102769, 123111000, 123120002, 123148234, 123157039, 123165514, 542930), as in step 5 of reaction sequence 6.
Step 5: Glycerone phosphate <=> D-Glyceraldehyde 3-phosphate. Reaction R01015 (123060138, 123062549, 123068613, 123071379, 123104574, 123112845, 123122343, 542987), as in step 4 of reaction sequence 6.
Step 6: D-Glyceraldehyde 3-phosphate <=> 3-Phospho-D-glyceroyl phosphate. Reaction R01061 (100125727, 100415882, 123052105, 123056704, 123064730, 123073687, 123073903, 123090033, 123091015, 123096629, 123127623, 123132569, 123136648, 123144146, 123149204, 123157430, 123160238, 123163161, 123164327, 123165673, 543418), as in step 3 of reaction sequence 6. Alternatively: Reaction R01063 (123045658, 123053529, 123093580, 123098850, 123105786, 123189421), as in step 3 of reaction sequence 6.
Step 7: 3-Phospho-D-glyceroyl phosphate <=> 3-Phospho-D-glycerate. Reaction R01512 (123044210, 123119176, 123132578, 123138101, 123144162, 123154557, 123160475, 123166750, 123180934, 123182478, 543279, 543496), as in step 2 of reaction sequence 6.
Step 8: 3-Phospho-D-glycerate <=> 2-Phospho-D-glycerate. 2-Phospho-D-glycerate <=> 3-Phospho-D-glycerate (R01518, EC 5.4.2.11, 5.4.2.12). Catalysed by 2,3-bisphosphoglycerate-dependent phosphoglycerate mutase: 123130957, 123138197, 123145455, 123150515, 123157798, 123167143; 2,3-bisphosphoglycerate-independent phosphoglycerate mutase: 123071196, 123076359, 123079556, 123085765, 123092239, 123097577, 543487; 2,3-bisphosphoglycerate-dependent phosphoglycerate mutase: 123132210, 123136245, 123143747.
Step 9: 2-Phospho-D-glycerate <=> Phosphoenolpyruvate. 2-Phospho-D-glycerate <=> Phosphoenolpyruvate + H2O (R00658, EC 4.2.1.11). Catalysed by enolase 1/2/3: 123085386, 123087867, 123092649, 123097957, 123101998, 123102003, 123103623, 123110113, 123110114, 123111836, 123119121, 123119125, 123121400, 123149998, 123165975.
Step 10: Phosphoenolpyruvate <=> Pyruvate. ATP + Pyruvate <=> ADP + Phosphoenolpyruvate (R00200, EC 2.7.1.40). Catalysed by pyruvate kinase: 123044845, 123047406, 123051905, 123052685, 123055209, 123061107, 123061644, 123069694, 123070270, 123078179, 123078713, 123085742, 123086547, 123087306, 123090631, 123091386, 123092259, 123095662, 123096357, 123097599, 123103025, 123111195, 123113040, 123120278, 123127923, 123180560, 123181626, 123188631, 123191042.

[Reaction sequence 12]
Step 1: D-Ribulose 1,5-bisphosphate <=> 2-Phosphoglycolate + 3-Phospho-D-glycerate. D-Ribulose 1,5-bisphosphate + Oxygen <=> 3-Phospho-D-glycerate + 2-Phosphoglycolate (R03140, EC 4.1.1.39). Catalysed by ribulose-bisphosphate carboxylase large chain: 100049018, 123055349, 123061424, 123069406, 123119056, 123123053, 123166275, rbcL; ribulose-bisphosphate carboxylase small chain: 123043394, 123043396, 123043397, 123043398, 123043399, 123043400, 123043401, 123051262, 123051263, 123051264, 123051265, 123051266, 123051267, 123103336, 123103338, 123111524, 123111526, 123120777, 123120782, 123187222, 123187223, 123187224, 123187225, 123187226, 123187227, 123187228.
Step 2: 2-Phosphoglycolate <=> Glycolate. 2-Phosphoglycolate + H2O <=> Glycolate + Orthophosphate (R01334, EC 3.1.3.18). Catalysed by phosphoglycolate phosphatase: 123045862, 123053736, 123103377, 123111570, 123120902, 123189614.
Step 3: Glycolate + Oxygen <=> Glyoxylate + Hydrogen peroxide (R00475, EC 1.1.3.15). Catalysed by (S)-2-hydroxy-acid oxidase: 123044208, 123044949, 123046776, 123052086, 123052852, 123054632, 123104178, 123105314, 123113580, 123121936, 123123107, 123187942, 123188736, 123190480.
Step 4: Hydrogen peroxide => Oxygen. 2 Hydrogen peroxide <=> Oxygen + 2 H2O (R00009, EC 1.11.1.6). Catalysed by catalase: 100682478, 123098877, 123105808, 123131745, 123135609, 123161507, 123168517, 542902, CAT1 (543190).
Step 5: From the product of step 3: Glyoxylate + L-Glutamate <=> 2-Oxoglutarate + Glycine. Glycine + 2-Oxoglutarate <=> Glyoxylate + L-Glutamate (R00372, EC 2.6.1.4, 2.6.1.44). Catalysed by alanine-glyoxylate transaminase / (R)-3-amino-2-methylpropionate-pyruvate transaminase: 100682403, 123081930, 123084763, 123094831, 123098594, 123099923, 123136936, 123182362, 542824; alanine-glyoxylate transaminase / serine-glyoxylate transaminase / serine-pyruvate transaminase: 123151055, 123155556, 123164287; glutamate--glyoxylate aminotransferase: 123045110, 123052946, 123188854.
- Alternative to step 5: Glyoxylate <=> Glycine. L-Alanine + Glyoxylate <=> Pyruvate + Glycine (R00369, EC 2.6.1.44). Catalysed by alanine-glyoxylate transaminase / (R)-3-amino-2-methylpropionate-pyruvate transaminase: 100682403, 123081930, 123084763, 123094831, 123098594, 123099923, 123136936, 123182362, 542824; alanine-glyoxylate transaminase / serine-glyoxylate transaminase / serine-pyruvate transaminase: 123151055, 123155556, 123164287; glutamate--glyoxylate aminotransferase: 123045110, 123052946, 123188854.
Step 6: Glycine <=> L-Serine. 5,10-Methylenetetrahydrofolate + Glycine + H2O <=> Tetrahydrofolate + L-Serine (R00945, EC 2.1.2.1). Catalysed by glycine hydroxymethyltransferase: 123046970, 123052367, 123054800, 123062770, 123071594, 123079940, 123086926, 123091051, 123096060, 123128436, 123181675, 123190643.
Step 7: L-Serine + Glyoxylate <=> Hydroxypyruvate + Glycine (R00588, EC 2.6.1.45). Catalysed by alanine-glyoxylate transaminase / serine-glyoxylate transaminase / serine-pyruvate transaminase: 123151055, 123155556, 123164287.
Step 8: Hydroxypyruvate <=> D-Glycerate. D-Glycerate + NAD+ <=> Hydroxypyruvate + NADH + H+ (R01388, EC 1.1.1.29, 1.1.1.81). Catalysed by glycerate dehydrogenase: 123131541, 123135337, 123142882; glyoxylate/hydroxypyruvate reductase: 123040100, 123043191, 123043229, 123043232, 123043236, 123048271, 123051081, 123051097, 123051099, 123051103, 123051104, 123083200, 123083229, 123083259, 123147064, 123159750, 123184308, 123187043, 123187044, 123187045, 123187051, 123187053. Alternatively: D-Glycerate + NADP+ <=> Hydroxypyruvate + NADPH + H+ (R01392, EC 1.1.1.79, 1.1.1.81). Catalysed by glyoxylate/hydroxypyruvate reductase: 123040100, 123043191, 123043229, 123043232, 123043236, 123048271, 123051081, 123051097, 123051099, 123051103, 123051104, 123083200, 123083229, 123083259, 123147064, 123159750, 123184308, 123187043, 123187044, 123187045, 123187051, 123187053; glyoxylate/succinic semialdehyde reductase: 123069969, 123078433, 123132484, 123136555, 123144062.
Step 9: D-Glycerate <=> 3-Phospho-D-glycerate. ATP + D-Glycerate <=> ADP + 3-Phospho-D-glycerate (R01514, EC 2.7.1.31). Catalysed by D-glycerate 3-kinase: 123061860, 123070552, 123078962.
Step 10: From the product of step 7: Glycine <=> Ammonia. Glycine + Tetrahydrofolate + NAD+ <=> 5,10-Methylenetetrahydrofolate + Ammonia + CO2 + NADH + H+ (R01221, EC 1.4.1.27). Catalysed by glycine cleavage system P protein (glycine dehydrogenase): 123061740, 123070375, 123078832; dihydrolipoyl dehydrogenase: 123038214, 123038886, 123108104, 123113336, 123114079, 123180227, 123180580, 123180603, 123189229; glycine cleavage system T protein (aminomethyltransferase): 123039408, 123046778, 123054633, 123190483; glycine cleavage system H protein: 123086470, 123114260, 123132623, 123136660, 123138290, 123144153, 123145544, 123176075, 123181033, 123188811, 123188814, 123188815, 543355.

[Reaction sequence 13]
Step 1: 5-Phospho-alpha-D-ribose 1-diphosphate <=> 1-(5-Phospho-D-ribosyl)-ATP. 1-(5-Phospho-D-ribosyl)-ATP + Diphosphate <=> ATP + 5-Phospho-alpha-D-ribose 1-diphosphate (R01071, EC 2.4.2.17). Catalysed by ATP phosphoribosyltransferase: 123093639, 123098900, 123105841.
Step 2: 1-(5-Phospho-D-ribosyl)-ATP <=> Phosphoribosyl-AMP. 1-(5-Phospho-D-ribosyl)-ATP + H2O <=> Phosphoribosyl-AMP + Diphosphate (R04035, EC 3.6.1.31). Catalysed by phosphoribosyl-AMP cyclohydrolase / phosphoribosyl-ATP pyrophosphohydrolase: 123061105, 123069691, 123078177.
Step 3: Phosphoribosyl-AMP <=> 5-(5-Phospho-D-ribosylaminoformimino)-1-(5-phosphoribosyl)-imidazole-4-carboxamide. Phosphoribosyl-AMP + H2O <=> 5-(5-Phospho-D-ribosylaminoformimino)-1-(5-phosphoribosyl)-imidazole-4-carboxamide (R04037, EC 3.5.4.19). Catalysed by phosphoribosyl-AMP cyclohydrolase / phosphoribosyl-ATP pyrophosphohydrolase: 123061105, 123069691, 123078177.
Step 4: 5-(5-Phospho-D-ribosylaminoformimino)-1-(5-phosphoribosyl)-imidazole-4-carboxamide <=> N-(5'-Phospho-D-1'-ribulosylformimino)-5-amino-1-(5''-phospho-D-ribosyl)-4-imidazolecarboxamide (R04640, EC 5.3.1.16). Catalysed by phosphoribosylformimino-5-aminoimidazole carboxamide ribotide isomerase: 123055029, 123132103, 123160288, 123181943.
Step 5: N-(5'-Phospho-D-1'-ribulosylformimino)-5-amino-1-(5''-phospho-D-ribosyl)-4-imidazolecarboxamide <=> D-erythro-1-(Imidazol-4-yl)glycerol 3-phosphate. N-(5'-Phospho-D-1'-ribulosylformimino)-5-amino-1-(5''-phospho-D-ribosyl)-4-imidazolecarboxamide + L-Glutamine <=> D-erythro-1-(Imidazol-4-yl)glycerol 3-phosphate + 1-(5'-Phosphoribosyl)-5-amino-4-imidazolecarboxamide + L-Glutamate (R04558, EC 4.3.2.10). Catalysed by imidazole glycerol-phosphate synthase: 123085324, 123092717, 123098015.
Step 6: D-erythro-1-(Imidazol-4-yl)glycerol 3-phosphate <=> 3-(Imidazol-4-yl)-2-oxopropyl phosphate. D-erythro-1-(Imidazol-4-yl)glycerol 3-phosphate <=> 3-(Imidazol-4-yl)-2-oxopropyl phosphate + H2O (R03457, EC 4.2.1.19). Catalysed by imidazoleglycerol-phosphate dehydratase: 123039006, 123046726, 123139097, 123190436, 543224.
Step 7: 3-(Imidazol-4-yl)-2-oxopropyl phosphate <=> L-Histidinol phosphate. L-Histidinol phosphate + 2-Oxoglutarate <=> 3-(Imidazol-4-yl)-2-oxopropyl phosphate + L-Glutamate (R03243, EC 2.6.1.9). Catalysed by histidinol-phosphate aminotransferase: 123128149, 123137945, 123145245.
Step 8: L-Histidinol phosphate <=> L-Histidinol. L-Histidinol phosphate + H2O <=> L-Histidinol + Orthophosphate (R03013, EC 3.1.3.15). Catalysed by inositol-phosphate phosphatase / L-galactose 1-phosphate phosphatase / histidinol-phosphatase: 123060988, 123069600, 123078087.
Step 9: L-Histidinol <=> L-Histidinal. L-Histidinol + NAD+ <=> L-Histidinal + NADH + H+ (R03012, EC 1.1.1.23). Catalysed by histidinol dehydrogenase: 123045379, 123053221, 123189134.
Step 10: L-Histidinal <=> L-Histidine. L-Histidinal + H2O + NAD+ <=> L-Histidine + NADH + H+ (R01163, EC 1.1.1.23). Catalysed by histidinol dehydrogenase: 123045379, 123053221, 123189134.

[Reaction sequence 14 (genes listed for only part of it)]
Step 1: 5-Phospho-alpha-D-ribose 1-diphosphate + L-Glutamine <=> 5-Phosphoribosylamine. 5-Phosphoribosylamine + Diphosphate + L-Glutamate <=> L-Glutamine + 5-Phospho-alpha-D-ribose 1-diphosphate + H2O (R01072, EC 2.4.2.14). Catalysed by amidophosphoribosyltransferase: 123057086, 123062759, 123071583, 123079922, 123134444, 123182123.
Step 2: 5-Phosphoribosylamine <=> 5'-Phosphoribosylglycinamide. ATP + 5-Phosphoribosylamine + Glycine <=> ADP + Orthophosphate + 5'-Phosphoribosylglycinamide (R04144, EC 6.3.4.13). Catalysed by phosphoribosylamine---glycine ligase: 123088148, 123093518, 123098793, 123159501.
Step 3: 5'-Phosphoribosylglycinamide <=> 5'-Phosphoribosyl-N-formylglycinamide. 10-Formyltetrahydrofolate + 5'-Phosphoribosylglycinamide <=> Tetrahydrofolate + 5'-Phosphoribosyl-N-formylglycinamide (R04325, EC 2.1.2.2). Catalysed by phosphoribosylglycinamide formyltransferase: 123069501, 123099981, 123151680, 123160977, 123170458.
Step 4: 5'-Phosphoribosyl-N-formylglycinamide <=> 2-(Formamido)-N1-(5'-phosphoribosyl)acetamidine. ATP + 5'-Phosphoribosyl-N-formylglycinamide + L-Glutamine + H2O <=> ADP + Orthophosphate + 2-(Formamido)-N1-(5'-phosphoribosyl)acetamidine + L-Glutamate (R04463, EC 6.3.5.3). Catalysed by phosphoribosylformylglycinamidine synthase: 123045329, 123045439, 123053165, 123065029, 123121111, 123142552, 123181025, 123182810, 123189078.
Step 5: 2-(Formamido)-N1-(5'-phosphoribosyl)acetamidine <=> Aminoimidazole ribotide. ATP + 2-(Formamido)-N1-(5'-phosphoribosyl)acetamidine <=> ADP + Orthophosphate + Aminoimidazole ribotide (R04208, EC 6.3.3.1). Catalysed by phosphoribosylformylglycinamidine cyclo-ligase: 123087814, 123106570, 123114113, 123115687, 123123600, 123124354.
Step 6: Aminoimidazole ribotide <=> 5-Carboxyamino-1-(5-phospho-D-ribosyl)imidazole. Reaction R07404. No gene is listed for this step.
Step 7: 5-Carboxyamino-1-(5-phospho-D-ribosyl)imidazole <=> 1-(5-Phospho-D-ribosyl)-5-amino-4-imidazolecarboxylate. Reaction R07405. No gene is listed for this step.
- Alternative to steps 6-7: Aminoimidazole ribotide <=> 1-(5-Phospho-D-ribosyl)-5-amino-4-imidazolecarboxylate. 1-(5-Phospho-D-ribosyl)-5-amino-4-imidazolecarboxylate <=> Aminoimidazole ribotide + CO2 (R04209, EC 4.1.1.21). Catalysed by phosphoribosylaminoimidazole carboxylase: 123060587, 123069188, 123077712.
Step 8: 1-(5-Phospho-D-ribosyl)-5-amino-4-imidazolecarboxylate <=> 1-(5'-Phosphoribosyl)-5-amino-4-(N-succinocarboxamide)-imidazole. ATP + 1-(5-Phospho-D-ribosyl)-5-amino-4-imidazolecarboxylate + L-Aspartate <=> ADP + Orthophosphate + 1-(5'-Phosphoribosyl)-5-amino-4-(N-succinocarboxamide)-imidazole (R04591, EC 6.3.2.6). Catalysed by phosphoribosylaminoimidazole-succinocarboxamide synthase: 123104033, 123112264, 123121782.
Step 9: 1-(5'-Phosphoribosyl)-5-amino-4-(N-succinocarboxamide)-imidazole <=> 1-(5'-Phosphoribosyl)-5-amino-4-imidazolecarboxamide. 1-(5'-Phosphoribosyl)-5-amino-4-(N-succinocarboxamide)-imidazole <=> Fumarate + 1-(5'-Phosphoribosyl)-5-amino-4-imidazolecarboxamide (R04559, EC 4.3.2.2). Catalysed by adenylosuccinate lyase: 123085689, 123092316, 123097653.
Step 10: 1-(5'-Phosphoribosyl)-5-amino-4-imidazolecarboxamide <=> 1-(5'-Phosphoribosyl)-5-formamido-4-imidazolecarboxamide. 10-Formyltetrahydrofolate + 1-(5'-Phosphoribosyl)-5-amino-4-imidazolecarboxamide <=> Tetrahydrofolate + 1-(5'-Phosphoribosyl)-5-formamido-4-imidazolecarboxamide (R04560, EC 2.1.2.3). Catalysed by phosphoribosylaminoimidazolecarboxamide formyltransferase / IMP cyclohydrolase: 123059372, 123063293, 123072248, 123080489, 123136280, 123182292.
Step 11: 1-(5'-Phosphoribosyl)-5-formamido-4-imidazolecarboxamide <=> IMP. IMP + H2O <=> 1-(5'-Phosphoribosyl)-5-formamido-4-imidazolecarboxamide (R01127, EC 3.5.4.10). Catalysed by phosphoribosylaminoimidazolecarboxamide formyltransferase / IMP cyclohydrolase: 123059372, 123063293, 123072248, 123080489, 123136280, 123182292.

[Reaction sequence 15 (genes listed for only part of it)]
Step 1: L-Methionine <=> S-Adenosyl-L-methionine. Orthophosphate + Diphosphate + S-Adenosyl-L-methionine <=> ATP + L-Methionine + H2O (R00177, EC 2.5.1.6). Catalysed by S-adenosylmethionine synthetase: 100146080, 123048309, 123061198, 123069861, 123078269, 123127932, 123127933, 123136783, 123137699, 123137700, 123145026, 123145027.
Step 2: S-Adenosyl-L-methionine <=> S-Adenosylmethioninamine. S-Adenosyl-L-methionine + H+ <=> S-Adenosylmethioninamine + CO2 (R00178, EC 4.1.1.50). Catalysed by S-adenosylmethionine decarboxylase: 100682430, 123045917, 123053782, 123103836, 123112067, 123121600, 123127678, 123144791, 543372.
Step 3: S-Adenosylmethioninamine <=> 5'-Methylthioadenosine. S-Adenosylmethioninamine + Putrescine <=> 5'-Methylthioadenosine + Spermidine (R01920, EC 2.5.1.16). Catalysed by spermidine synthase: 100682470, 123103399, 123111597, 123120961, 123147926, 123152085, 123152095, 123157056, 123162541, 123164645, 123165222, 123165347.
Step 4: 5'-Methylthioadenosine <=> 5-Methylthio-D-ribose. 5'-Methylthioadenosine + H2O <=> Adenine + 5-Methylthio-D-ribose (R01401, EC 3.2.2.16). Catalysed by 5'-methylthioadenosine nucleosidase: 123066270, 123075326, 123088407, 123106100, 123150583, 123165959.
Step 5: 5-Methylthio-D-ribose <=> S-Methyl-5-thio-D-ribose 1-phosphate. ATP + 5-Methylthio-D-ribose <=> ADP + S-Methyl-5-thio-D-ribose 1-phosphate (R04143, EC 2.7.1.100). Catalysed by 5-methylthioribose kinase: 123047288, 123055095, 123190947.
Step 6: S-Methyl-5-thio-D-ribose 1-phosphate <=> S-Methyl-5-thio-D-ribulose 1-phosphate (R04420, EC 5.3.1.23). Catalysed by methylthioribose-1-phosphate isomerase: 123091398, 123096367.
Step 7: S-Methyl-5-thio-D-ribulose 1-phosphate <=> 2,3-Diketo-5-methylthiopentyl-1-phosphate. S-Methyl-5-thio-D-ribulose 1-phosphate <=> 2,3-Diketo-5-methylthiopentyl-1-phosphate + H2O (R07392, EC 4.2.1.109). Catalysed by methylthioribulose 1-phosphate dehydratase / enolase-phosphatase E1: 123102660, 123110845, 123119853.
Step 8: 2,3-Diketo-5-methylthiopentyl-1-phosphate <=> 2-Hydroxy-3-keto-5-methylthiopentenyl-1-phosphate. Reaction R07393. No gene is listed for this step.
Step 9: 2-Hydroxy-3-keto-5-methylthiopentenyl-1-phosphate <=> 1,2-Dihydroxy-5-(methylthio)pent-1-en-3-one. Reaction R07394. No gene is listed for this step.
- Alternative to steps 8-9: 2,3-Diketo-5-methylthiopentyl-1-phosphate <=> 1,2-Dihydroxy-5-(methylthio)pent-1-en-3-one. 2,3-Diketo-5-methylthiopentyl-1-phosphate + H2O <=> 1,2-Dihydroxy-5-(methylthio)pent-1-en-3-one + Orthophosphate (R07395, EC 3.1.3.77). Catalysed by enolase-phosphatase E1: 123068717; methylthioribulose 1-phosphate dehydratase / enolase-phosphatase E1: 123102660, 123110845, 123119853.
Step 10: 1,2-Dihydroxy-5-(methylthio)pent-1-en-3-one <=> 4-Methylthio-2-oxobutanoic acid. 1,2-Dihydroxy-5-(methylthio)pent-1-en-3-one + Oxygen <=> 4-Methylthio-2-oxobutanoic acid + Formate (R07364, EC 1.13.11.54). Catalysed by 1,2-dihydroxy-3-keto-5-methylthiopentene dioxygenase: 100415845, 123066599, 123066662, 123113665, 123130632, 123130633, 123143994, 123144007, 123182938, 123182941, 123190103.
Step 11: 4-Methylthio-2-oxobutanoic acid => L-Methionine. 4-Methylthio-2-oxobutanoic acid + L-Glutamate <=> L-Methionine + 2-Oxoglutarate (R07396, EC 2.6.1.5). Catalysed by tyrosine aminotransferase: 123058708, 123085991, 123091579, 123091651, 123097263, 123109698, 123128624, 123132659, 123136751, 123138505, 123144236, 123145756, 123147760, 123162344, 123165172, 123167180. Alternatively: L-Glutamine + 4-Methylthio-2-oxobutanoic acid <=> 2-Oxoglutaramate + L-Methionine (R12507, EC 2.6.1.117). Catalysed by L-glutamine---4-(methylsulfanyl)-2-oxobutanoate aminotransferase: 123103948, 123112174, 123121716.

[Reaction sequence 16 (genes listed for only part of it)]
Step 1: Chorismate <=> Isochorismate (R01717, EC 5.4.4.2). Catalysed by menaquinone-specific isochorismate synthase: 123103578, 123111778, 123121341; isochorismate synthase / 2-succinyl-5-enolpyruvyl-6-hydroxy-3-cyclohexene-1-carboxylate synthase / 2-succinyl-6-hydroxy-2,4-cyclohexadiene-1-carboxylate synthase / o-succinylbenzoate synthase: 123127572, 123137052, 123144651.
Step 2: Isochorismate <=> 2-Succinyl-5-enolpyruvyl-6-hydroxy-3-cyclohexene-1-carboxylate. Isochorismate + 2-Oxoglutarate <=> 2-Succinyl-5-enolpyruvyl-6-hydroxy-3-cyclohexene-1-carboxylate + CO2 (R08165, EC 2.2.1.9). Catalysed by isochorismate synthase / 2-succinyl-5-enolpyruvyl-6-hydroxy-3-cyclohexene-1-carboxylate synthase / 2-succinyl-6-hydroxy-2,4-cyclohexadiene-1-carboxylate synthase / o-succinylbenzoate synthase: 123127572, 123137052, 123144651.
Step 3: 2-Succinyl-5-enolpyruvyl-6-hydroxy-3-cyclohexene-1-carboxylate <=> (1R,6R)-6-Hydroxy-2-succinylcyclohexa-2,4-diene-1-carboxylate. 2-Succinyl-5-enolpyruvyl-6-hydroxy-3-cyclohexene-1-carboxylate <=> (1R,6R)-6-Hydroxy-2-succinylcyclohexa-2,4-diene-1-carboxylate + Pyruvate (R08166, EC 4.2.99.20). Catalysed by isochorismate synthase / 2-succinyl-5-enolpyruvyl-6-hydroxy-3-cyclohexene-1-carboxylate synthase / 2-succinyl-6-hydroxy-2,4-cyclohexadiene-1-carboxylate synthase / o-succinylbenzoate synthase: 123127572, 123137052, 123144651.
Step 4: (1R,6R)-6-Hydroxy-2-succinylcyclohexa-2,4-diene-1-carboxylate <=> 2-Succinylbenzoate. 2-Succinylbenzoate + H2O <=> (1R,6R)-6-Hydroxy-2-succinylcyclohexa-2,4-diene-1-carboxylate (R04031, EC 4.2.1.113). Catalysed by isochorismate synthase / 2-succinyl-5-enolpyruvyl-6-hydroxy-3-cyclohexene-1-carboxylate synthase / 2-succinyl-6-hydroxy-2,4-cyclohexadiene-1-carboxylate synthase / o-succinylbenzoate synthase: 123127572, 123137052, 123144651.
Step 5: 2-Succinylbenzoate <=> 2-Succinylbenzoyl-CoA. ATP + 2-Succinylbenzoate + CoA <=> AMP + Diphosphate + 2-Succinylbenzoyl-CoA (R04030, EC 6.2.1.26). Catalysed by o-succinylbenzoate---CoA ligase: 123150942, 123162101, 123167290.
Step 6: 2-Succinylbenzoyl-CoA <=> 1,4-Dihydroxy-2-naphthoyl-CoA. 2-Succinylbenzoyl-CoA <=> 1,4-Dihydroxy-2-naphthoyl-CoA + H2O (R07263, EC 4.1.3.36). Catalysed by naphthoate synthase: 123061656, 123070278, 123078727.
Step 7: 1,4-Dihydroxy-2-naphthoyl-CoA <=> 1,4-Dihydroxy-2-naphthoate. 1,4-Dihydroxy-2-naphthoyl-CoA + H2O <=> 1,4-Dihydroxy-2-naphthoate + CoA (R07262, EC 3.1.2.28). Catalysed by 1,4-dihydroxy-2-naphthoyl-CoA hydrolase: 123060136, 123068611, 123077142, 123087233, 123087235, 123087805, 123094283, 123094284, 123096523, 123099407, 123099408, 123105615, 123106266, 123124847, 123158988, 123165528, 123180170.
Step 8: 1,4-Dihydroxy-2-naphthoate <=> 2-Carboxy-1,4-naphthoquinone. Reaction R12254. No gene is listed for this step.
Step 9: 2-Carboxy-1,4-naphthoquinone + Phytyl diphosphate <=> 2-Phytyl-1,4-naphthoquinone. Phytyl diphosphate + 2-Carboxy-1,4-naphthoquinone <=> 2-Phytyl-1,4-naphthoquinone + Diphosphate + CO2 (R12255, EC 2.5.1.130). Catalysed by 2-carboxy-1,4-naphthoquinone phytyltransferase: 123043710, 123066137, 123088098, 123093450, 123098729, 123168616.
Step 10: 2-Phytyl-1,4-naphthoquinone <=> Demethylphylloquinol. 2-Phytyl-1,4-naphthoquinone + NADPH + H+ <=> Demethylphylloquinol + NADP+ (R11061, EC 1.6.5.12). Catalysed by demethylphylloquinone reductase: 123148304, 123161869, 123164500.
Step 11: Demethylphylloquinol <=> Phylloquinol. Demethylphylloquinol + S-Adenosyl-L-methionine <=> Phylloquinol + S-Adenosyl-L-homocysteine (R04994, EC 2.1.1.329). Catalysed by demethylphylloquinol methyltransferase: 123045984, 123053859, 123189733, 123189751.

[Reaction sequence 17]
Step 1: L-Leucine <=> 4-Methyl-2-oxopentanoate. L-Leucine + 2-Oxoglutarate <=> 4-Methyl-2-oxopentanoate + L-Glutamate (R01090, EC 2.6.1.42). Catalysed by branched-chain amino acid aminotransferase: 123046344, 123051635, 123054197, 123085100, 123092890, 123093865, 123098169, 123099089, 123106048, 123127641, 123181598, 123190088.
Step 2: 4-Methyl-2-oxopentanoate + Enzyme N6-(lipoyl)lysine => [Dihydrolipoyllysine-residue (2-methylpropanoyl)transferase] S-(3-methylbutanoyl)dihydrolipoyllysine. 4-Methyl-2-oxopentanoate + Thiamin diphosphate <=> 3-Methyl-1-hydroxybutyl-ThPP + CO2 (R07601, EC 1.2.4.4). Catalysed by 2-oxoisovalerate dehydrogenase E1 component subunit alpha: 100682406, 123091068, 123102909, 123111084; 2-oxoisovalerate dehydrogenase E1 component subunit beta: 123131723, 123135573, 123143144. Then: 3-Methyl-1-hydroxybutyl-ThPP + Enzyme N6-(lipoyl)lysine <=> [Dihydrolipoyllysine-residue (2-methylpropanoyl)transferase] S-(3-methylbutanoyl)dihydrolipoyllysine + Thiamin diphosphate (R07602, EC 1.2.4.4). Catalysed by 2-oxoisovalerate dehydrogenase E1 component subunit alpha: 100682406, 123091068, 123102909, 123111084; 2-oxoisovalerate dehydrogenase E1 component subunit beta: 123131723, 123135573, 123143144.
Step 3: [Dihydrolipoyllysine-residue (2-methylpropanoyl)transferase] S-(3-methylbutanoyl)dihydrolipoyllysine <=> 3-Methylbutanoyl-CoA + Enzyme N6-(dihydrolipoyl)lysine. 3-Methylbutanoyl-CoA + Enzyme N6-(dihydrolipoyl)lysine <=> CoA + [Dihydrolipoyllysine-residue (2-methylpropanoyl)transferase] S-(3-methylbutanoyl)dihydrolipoyllysine (R04097, EC 2.3.1.168). Catalysed by 2-oxoisovalerate dehydrogenase E2 component (dihydrolipoyl transacylase): 123051321, 123187273.
Step 4: Enzyme N6-(dihydrolipoyl)lysine <=> Enzyme N6-(lipoyl)lysine. Reaction R07618 (123038214, 123038886, 123108104, 123113336, 123114079, 123180227, 123180580, 123180603, 123189229), as in step 6 of reaction sequence 7.
Step 5: From the product of step 3: 3-Methylbutanoyl-CoA <=> 3-Methylcrotonyl-CoA. 3-Methylbutanoyl-CoA + FAD <=> 3-Methylcrotonyl-CoA + FADH2 (R04095, EC 1.3.8.4, 1.3.8.7). Catalysed by acyl-CoA dehydrogenase: 123043715, 123051574, 123187505; isovaleryl-CoA dehydrogenase: 123108145, 123180232, 123189255.
Step 6: 3-Methylcrotonyl-CoA <=> 3-Methylglutaconyl-CoA. ATP + 3-Methylcrotonyl-CoA + HCO3- <=> ADP + Orthophosphate + 3-Methylglutaconyl-CoA (R04138, EC 6.4.1.4). Catalysed by 3-methylcrotonyl-CoA carboxylase alpha subunit: 123102270, 123110466, 123119456; 3-methylcrotonyl-CoA carboxylase beta subunit: 123088070, 123148371, 123164970.
Step 7: 3-Methylglutaconyl-CoA <=> (S)-3-Hydroxy-3-methylglutaryl-CoA. (S)-3-Hydroxy-3-methylglutaryl-CoA <=> 3-Methylglutaconyl-CoA + H2O (R02085, EC 4.2.1.18). Catalysed by methylglutaconyl-CoA hydratase: 123137747, 123144979.
Step 8: (S)-3-Hydroxy-3-methylglutaryl-CoA <=> Acetoacetate. (S)-3-Hydroxy-3-methylglutaryl-CoA <=> Acetyl-CoA + Acetoacetate (R01360, EC 4.1.3.4). Catalysed by hydroxymethylglutaryl-CoA lyase: 123061072, 123069663, 123078147, 123103077, 123111262, 123120464.

[Reaction sequence 18 (genes listed for only part of it)]
Step 1: L-Aspartate <=> 4-Phospho-L-aspartate. ATP + L-Aspartate <=> ADP + 4-Phospho-L-aspartate (R00480, EC 2.7.2.4). Catalysed by aspartate kinase: 123063199, 123072106, 123080390, 123084075, 123084076, 123087631, 123114304, 123114323, 123123463, 123123794, 123123809, 123162605; bifunctional aspartokinase / homoserine dehydrogenase 1: 123103441, 123111639, 123121084.
Step 2: 4-Phospho-L-aspartate <=> L-Aspartate 4-semialdehyde. L-Aspartate 4-semialdehyde + Orthophosphate + NADP+ <=> 4-Phospho-L-aspartate + NADPH + H+ (R02291, EC 1.2.1.11). Catalysed by aspartate-semialdehyde dehydrogenase: 123105106, 123113398, 123122915.
Step 3: L-Aspartate 4-semialdehyde <=> L-Homoserine. L-Homoserine + NAD+ <=> L-Aspartate 4-semialdehyde + NADH + H+ (R01773, EC 1.1.1.3). Catalysed by homoserine dehydrogenase: 123103119, 123111311, 123120420; bifunctional aspartokinase / homoserine dehydrogenase 1: 123103441, 123111639, 123121084. Alternatively: L-Homoserine + NADP+ <=> L-Aspartate 4-semialdehyde + NADPH + H+ (R01775, EC 1.1.1.3). Catalysed by homoserine dehydrogenase: 123103119, 123111311, 123120420; bifunctional aspartokinase / homoserine dehydrogenase 1: 123103441, 123111639, 123121084.
Step 4: L-Homoserine <=> O-Succinyl-L-homoserine. Reaction R01777. No gene is listed for this step.
Step 5: O-Succinyl-L-homoserine <=> L-Cystathionine. O-Succinyl-L-homoserine + L-Cysteine <=> L-Cystathionine + Succinate (R03260, EC 2.5.1.48). Catalysed by cystathionine gamma-synthase: 123038900, 123040260, 123040261, 123040262, 123040265, 123048427, 123048428, 123048429, 123055569, 123086069, 123092032, 123097358, 123177566, 123184451, 123184452, 123184453, 123184465.
Step 6: From the product of step 3: L-Homoserine <=> O-Phospho-L-homoserine. ATP + L-Homoserine <=> ADP + O-Phospho-L-homoserine (R01771, EC 2.7.1.39). Catalysed by homoserine kinase: 123046795, 123054651, 123129216, 123140137, 123146368, 123190496.
Step 7: O-Phospho-L-homoserine <=> L-Cystathionine. O-Phospho-L-homoserine + L-Cysteine <=> L-Cystathionine + Orthophosphate (R13363, EC 2.5.1.160). Catalysed by plant cystathionine gamma-synthase: 123038900, 123040260, 123040261, 123040262, 123040265, 123048427, 123048428, 123048429, 123055569, 123086069, 123092032, 123097358, 123177566, 123184451, 123184452, 123184453, 123184465.
Step 8: L-Cystathionine <=> L-Homocysteine. L-Cystathionine + H2O <=> L-Homocysteine + Ammonia + Pyruvate (R01286, EC 4.4.1.13). Catalysed by cysteine-S-conjugate beta-lyase: 123150324, 123160296, 123166424.
Step 9: L-Homocysteine <=> L-Methionine. 5-Methyltetrahydropteroyltri-L-glutamate + L-Homocysteine <=> Tetrahydropteroyltri-L-glutamate + L-Methionine (R04405, EC 2.1.1.14). Catalysed by 5-methyltetrahydropteroyltriglutamate--homocysteine methyltransferase: 123087362, 123090570, 123095612, 123102066, 123110172, 123119218.

The pathway described above: Metabolic pathways - Triticum aestivum (bread wheat)
KEGG pathway taes01100
